AGORA2 Bacteroides caccae ATCC 43185: Thiamine metabolism
Organism: Bacteroides caccae ATCC 43185
11 reactions and 15 genes.

- 5-amino-1-(5-phospho-D-ribosyl)imidazole + H2O -> 4-Amino-5-hydroxymethyl-2-methylpyrimidine + glycolaldehyde + 0.5 O2 + phosphate in the cytosol. 4-amino-5-hydroxymethyl-2-methylpyrimidine synthetase, encoded by 411901.7.peg.800. MetaNetX MNXR80464.
- 4-Amino-5-hydroxymethyl-2-methylpyrimidine + ATP -> 4-Amino-2-methyl-5-phosphomethylpyrimidine + ADP + H+ in the cytosol. hydroxymethylpyrimidine kinase (ATP) (EC 2.7.1.49), encoded by 411901.7.peg.610. MetaNetX MNXR2985.
- 4-Amino-2-methyl-5-phosphomethylpyrimidine + ATP -> 2-Methyl-4-amino-5-hydroxymethylpyrimidine diphosphate + ADP in the cytosol. phosphomethylpyrimidine kinase (EC 2.7.4.7), encoded by 411901.7.610_18.peg. MetaNetX MNXR69768.
- 2-Methyl-4-amino-5-hydroxymethylpyrimidine diphosphate + 4-Methyl-5-(2-phosphoethyl)-thiazole + H+ -> Diphosphate + Thiamin monophosphate in the cytosol. thiamine-phosphate diphosphorylase (EC 2.5.1.3), encoded by 411901.7.peg.798 or 411901.7.peg.803. MetaNetX MNXR55960.
- ATP + Thiamin monophosphate -> ADP + Thiamine diphosphate in the cytosol. thiamine-phosphate kinase (EC 2.7.4.16), encoded by 411901.7.peg.3518.
- 2-Methyl-4-amino-5-hydroxymethylpyrimidine diphosphate + 4-Methyl-5-[2-(phosphonooxy)ethyl]-1,3-thiazole-2-carboxylate + 2 H+ <-> CO2 + Diphosphate + Thiamin monophosphate in the cytosol. Thiamine-phosphate diphosphorylase, encoded by 411901.7.798_5.peg.
- 5-amino-1-(5-phospho-D-ribosyl)imidazole + H2O + NAD+ -> 4-Amino-2-methyl-5-phosphomethylpyrimidine + 2 Formate + 3 H+ + NADH in the cytosol. 4-amino-2-methyl-5-phosphomethylpyrimidine synthetase, encoded by 411901.7.peg.800. MetaNetX MNXR68362.
- 5-amino-1-(5-phospho-D-ribosyl)imidazole + S-Adenosyl-L-methionine -> 4-Amino-2-methyl-5-phosphomethylpyrimidine + carbon monoxide + 5-Deoxyadenosine + Formate + 2 H+ + L-methionine in the cytosol. 4-amino-2-methyl-5-phosphomethylpyrimidine synthetase, encoded by 411901.7.800_16.peg.
- 1-deoxy-D-xylulose 5-phosphate + Iminoglycine + Thiocarboxy-[ThiS protein] <-> 2-[(2R,5Z)-2-Carboxy-4-methylthiazol-5(2H)-ylidene]ethyl phosphate + 2 H2O + H+ + [ThiS protein] in the cytosol. Thiazole synthase, encoded by 411901.7.799.peg.
- ATP + L-cysteine + 1-deoxy-D-xylulose 5-phosphate + L-tyrosine -> 4-Hydroxy-benzyl alcohol + 4-Methyl-5-(2-phosphoethyl)-thiazole + L-alanine + AMP + CO2 + H2O + H+ + Diphosphate in the cytosol. thiazole phosphate synthesis, encoded by 411901.7.peg.1094 and 411901.7.peg.797 and 411901.7.peg.799 and 411901.7.peg.801 and 411901.7.peg.802. MetaNetX MNXR69971.
- ATP + Thiamin -> AMP + H+ + Thiamine diphosphate in the cytosol. Thiamin Pyrophosphokinase (Ec 2.7.6.2), encoded by 411901.7.peg.1534. KEGG R00619; MetaNetX MNXR104886.

Genes: 411901.7.peg.800, 411901.7.800_16.peg, 411901.7.799.peg, 411901.7.peg.610, 411901.7.610_18.peg, 411901.7.peg.1094, 411901.7.peg.797, 411901.7.peg.799, 411901.7.peg.801, 411901.7.peg.802, 411901.7.peg.1534, 411901.7.peg.3518, 411901.7.peg.798, 411901.7.peg.803, 411901.7.798_5.peg